Valine, leucine and isoleucine degradation - Limnohabitans sp. INBF002
KEGG pathway limi00280
Organism: Limnohabitans sp. INBF002 (Prokaryotes > Bacteria > Betaproteobacteria > Limnohabitans)
The steps and any description are KEGG's general ones. This genome's genes are matched to them by orthology.
Only part of this genome's gene assignments is listed here.
Class: Metabolism > Amino acid metabolism

Leucine degradation, leucine => acetoacetate + acetyl-CoA (module M00036, partly present):
1) L-Leucine <=> 4-Methyl-2-oxopentanoate. L-Leucine + 2-Oxoglutarate <=> 4-Methyl-2-oxopentanoate + L-Glutamate (R01090, EC 2.6.1.42). Catalysed by branched-chain amino acid aminotransferase: ilvE (LINBF2_00630).
2) 4-Methyl-2-oxopentanoate + Enzyme N6-(lipoyl)lysine => [Dihydrolipoyllysine-residue (2-methylpropanoyl)transferase] S-(3-methylbutanoyl)dihydrolipoyllysine. Reaction R07601 then R07602.
3) [Dihydrolipoyllysine-residue (2-methylpropanoyl)transferase] S-(3-methylbutanoyl)dihydrolipoyllysine => 3-Methylbutanoyl-CoA + Enzyme N6-(dihydrolipoyl)lysine. Reaction R04097.
4) Enzyme N6-(dihydrolipoyl)lysine => Enzyme N6-(lipoyl)lysine. Enzyme N6-(dihydrolipoyl)lysine + NAD+ <=> Enzyme N6-(lipoyl)lysine + NADH + H+ (R07618, EC 1.8.1.4). Catalysed by dihydrolipoyl dehydrogenase: lpdA (LINBF2_11540), odhL (LINBF2_11780).
5) From the product of step 3: 3-Methylbutanoyl-CoA => 3-Methylcrotonyl-CoA. 3-Methylbutanoyl-CoA + FAD <=> 3-Methylcrotonyl-CoA + FADH2 (R04095, EC 1.3.8.4, 1.3.8.7). Catalysed by acyl-CoA dehydrogenase: LINBF2_08370, LINBF2_13620, LINBF2_24410; isovaleryl-CoA dehydrogenase: ivd (LINBF2_23120).
6) 3-Methylcrotonyl-CoA => 3-Methylglutaconyl-CoA. ATP + 3-Methylcrotonyl-CoA + HCO3- <=> ADP + Orthophosphate + 3-Methylglutaconyl-CoA (R04138, EC 6.4.1.4). Catalysed by 3-methylcrotonyl-CoA carboxylase alpha subunit: accA_2 (LINBF2_23010); 3-methylcrotonyl-CoA carboxylase beta subunit: LINBF2_23030.
7) 3-Methylglutaconyl-CoA <=> (S)-3-Hydroxy-3-methylglutaryl-CoA. (S)-3-Hydroxy-3-methylglutaryl-CoA <=> 3-Methylglutaconyl-CoA + H2O (R02085, EC 4.2.1.18). Catalysed by methylglutaconyl-CoA hydratase: LINBF2_23020.
8) (S)-3-Hydroxy-3-methylglutaryl-CoA => Acetoacetate. Reaction R01360.

Further reactions:
- (S)-2-Methylbutanoyl-CoA => 2-Methylbut-2-enoyl-CoA. (S)-2-Methylbutanoyl-CoA + Acceptor <=> 2-Methylbut-2-enoyl-CoA + Reduced acceptor (R03172, EC 1.3.8.1, 1.3.8.7). Catalysed by butyryl-CoA dehydrogenase: acads (LINBF2_23080); acyl-CoA dehydrogenase: LINBF2_08370, LINBF2_13620, LINBF2_24410.
- 2-Methylbut-2-enoyl-CoA => (2S,3S)-3-Hydroxy-2-methylbutanoyl-CoA. (2S,3S)-3-Hydroxy-2-methylbutanoyl-CoA <=> 2-Methylbut-2-enoyl-CoA + H2O (R04204, EC 4.2.1.17). Catalysed by enoyl-CoA hydratase: paaF_1 (LINBF2_05060).
- Acetyl-CoA <=> Acetoacetyl-CoA. 2 Acetyl-CoA <=> CoA + Acetoacetyl-CoA (R00238, EC 2.3.1.9). Catalysed by acetyl-CoA C-acetyltransferase: LINBF2_23090.
- 2-Methylpropanoyl-CoA => 2-Methylprop-2-enoyl-CoA. 2-Methylpropanoyl-CoA + Acceptor <=> 2-Methylprop-2-enoyl-CoA + Reduced acceptor (R02661, EC 1.3.8.1, 1.3.8.7). Catalysed by butyryl-CoA dehydrogenase: acads; acyl-CoA dehydrogenase: LINBF2_08370, LINBF2_13620, LINBF2_24410.
- 2-Methylprop-2-enoyl-CoA => (S)-3-Hydroxyisobutyryl-CoA. 2-Methylprop-2-enoyl-CoA + H2O <=> (S)-3-Hydroxyisobutyryl-CoA (R04224, EC 4.2.1.17). Catalysed by enoyl-CoA hydratase: paaF_1.
- 3-Methylcrotonyl-CoA <=> 3-Hydroxyisovaleryl-CoA. 3-Hydroxyisovaleryl-CoA <=> 3-Methylcrotonyl-CoA + H2O (R04137, EC 4.2.1.17). Catalysed by enoyl-CoA hydratase: paaF_1.
- L-Valine <=> 3-Methyl-2-oxobutanoic acid. L-Valine + 2-Oxoglutarate <=> 3-Methyl-2-oxobutanoic acid + L-Glutamate (R01214, EC 2.6.1.42). Catalysed by branched-chain amino acid aminotransferase: ilvE.
- 2-Methyl-3-oxopropanoate => Propanoyl-CoA. 2-Methyl-3-oxopropanoate + CoA + NAD+ <=> Propanoyl-CoA + CO2 + NADH + H+ (R00922, EC 1.2.1.27). Catalysed by malonate-semialdehyde dehydrogenase (acetylating) / methylmalonate-semialdehyde dehydrogenase: mmsA-1 (LINBF2_01210).
- L-Isoleucine <=> (S)-3-Methyl-2-oxopentanoic acid. L-Isoleucine + 2-Oxoglutarate <=> (S)-3-Methyl-2-oxopentanoic acid + L-Glutamate (R02199, EC 2.6.1.42). Catalysed by branched-chain amino acid aminotransferase: ilvE.
